Coproplasma_avistercoris_corn_gapFilled_adapted (ParkinsonLab/Chicken_microbiome): genome-scale metabolic model of an organism or community that the file does not name
File Coproplasma_avistercoris_corn_gapFilled_adapted.xml in the GitHub repository ParkinsonLab/Chicken_microbiome.
Coproplasma_avistercoris_corn_absorbed_2fibre_gapFilled

The model has 998 reactions, 956 metabolites and 242 genes. Metabolites by compartment: cytosol 831, extracellular space 121, periplasm 4.

Subsystems (reactions, genes):
- Reactions with no subsystem: 315, 31
- Exchange and demand reactions: 123, 0
- aromatic biogenic amine degradation (bacteria): 43, 2
- glycolysis III (from glucose): 35, 8
- glycolysis I (from glucose 6-phosphate): 35, 8
- formaldehyde assimilation II (assimilatory RuMP Cycle): 33, 5
- glycolysis II (from fructose 6-phosphate): 31, 7
- Bifidobacterium shunt: 28, 7
- BIFIDOSHUNT2: 28, 7
- ethanol degradation II: 27, 3
- methylglyoxal degradation III: 26, 3
- octane oxidation: 25, 1
- hypotaurine degradation: 25, 1
- limonene degradation IV (anaerobic): 25, 1
- 1,3-propanediol biosynthesis (engineered): 24, 4
- pyrimidine deoxyribonucleotides de novo biosynthesis II: 23, 4
- L-isoleucine biosynthesis I (from threonine): 22, 5
- L-isoleucine biosynthesis III: 21, 4
- L-valine biosynthesis: 21, 4
- glycogen degradation I: 21, 5
- heterolactic fermentation: 21, 10
- pyruvate fermentation to isobutanol (engineered): 20, 5
- pyrimidine deoxyribonucleotides de novo biosynthesis I: 20, 23
- L-methionine biosynthesis I: 20, 4
- pentose phosphate pathway (non-oxidative branch) II: 19, 4
- Calvin-Benson-Bassham cycle: 19, 4
- pyrimidine deoxyribonucleotides de novo biosynthesis III: 18, 22
- anteiso-branched-chain fatty acid biosynthesis: 18, 4
- odd iso-branched-chain fatty acid biosynthesis: 18, 4
- even iso-branched-chain fatty acid biosynthesis: 18, 4
- phenylethylamine degradation I: 18, 1
- L-tryptophan degradation VI (via tryptamine): 18, 1
- TYR-DEG-4HPAC: 18, 1
- L-isoleucine biosynthesis II: 16, 5
- tRNA charging: 16, 16
- L-isoleucine biosynthesis IV: 15, 4
- alpha-tomatine degradation: 15, 1
- pyrimidine deoxyribonucleotides dephosphorylation: 15, 1
- tunicamycin biosynthesis: 15, 1
- palmitate biosynthesis II (type II fatty acid synthase): 15, 3
- cis-vaccenate biosynthesis: 15, 3
- stearate biosynthesis II (bacteria and plants): 15, 3
- palmitoleate biosynthesis I (from (5Z)-dodec-5-enoate): 15, 3
- starch biosynthesis: 14, 5
- fatty acid elongation -- saturated: 14, 1
- (5Z)-dodecenoate biosynthesis I: 14, 1
- streptorubin B biosynthesis: 14, 1
- 8-amino-7-oxononanoate biosynthesis I: 14, 1
- gondoate biosynthesis (anaerobic): 14, 1
- oleate biosynthesis IV (anaerobic): 14, 1
- (5Z)-dodecenoate biosynthesis II: 14, 1
- 8-amino-7-oxononanoate biosynthesis IV: 14, 1
- mycolate biosynthesis: 14, 1
- pentose phosphate pathway (non-oxidative branch): 13, 2
- methylerythritol phosphate pathway I: 13, 5
- methylerythritol phosphate pathway II: 13, 5
- UMP biosynthesis II: 12, 8
- glycogen degradation II: 12, 3
- L-arginine biosynthesis II (acetyl cycle): 11, 10
- TCA cycle IV (2-oxoglutarate decarboxylase): 11, 4
- gluconeogenesis I: 11, 4
- pentose phosphate pathway (partial): 11, 2
- L-histidine biosynthesis: 11, 8
- mandelate degradation I: 11, 1
- Entner-Doudoroff pathway III (semi-phosphorylative): 10, 3
- glycogen biosynthesis I (from ADP-D-Glucose): 10, 4
- L-leucine biosynthesis: 10, 6
- NAD de novo biosynthesis I (from aspartate): 9, 4
- purine nucleobases degradation II (anaerobic): 9, 5
- methylaspartate cycle: 9, 4
- L-arginine biosynthesis III (via N-acetyl-L-citrulline): 9, 9
- UMP biosynthesis I: 9, 8
- UMP biosynthesis III: 9, 8
- sucrose degradation II (sucrose synthase): 9, 2
- sucrose degradation IV (sucrose phosphorylase): 9, 2
- 3-methylbutanol biosynthesis (engineered): 9, 7
- 2,5-xylenol and 3,5-xylenol degradation: 9, 2
- partial TCA cycle (obligate autotrophs): 8, 3
- TCA cycle V (2-oxoglutarate synthase): 8, 3
- TCA cycle VII (acetate-producers): 8, 3
- TCA cycle VI (Helicobacter): 8, 3
- TCA cycle I (prokaryotic): 8, 3
- D-galactose degradation I (Leloir pathway): 8, 2
- L-lysine biosynthesis I: 8, 6
- L-lysine biosynthesis VI: 8, 6
- N10-formyl-tetrahydrofolate biosynthesis: 8, 5
- m-cresol degradation: 8, 1
- iso-bile acids biosynthesis I: 8, 2
- bile acids 3-O-epimerization: 8, 2
- palmitate biosynthesis I (type I fatty acid synthase): 8, 3
- pyruvate fermentation to (R)-acetoin I: 7, 1
- pyruvate fermentation to (R)-acetoin II: 7, 1
- pyruvate fermentation to (S)-acetoin: 7, 1
- pyrimidine deoxyribonucleotides biosynthesis from CTP: 7, 23
- reductive TCA cycle I: 7, 1
- L-aspartate degradation I: 7, 2
- L-aspartate biosynthesis: 7, 2
- L-glutamate degradation II: 7, 2
- sulfolactate degradation III: 7, 2
- (R)-cysteate degradation: 7, 2
- TCA cycle VIII (Chlamydia): 7, 2
- L-lysine biosynthesis II: 7, 5
- THRBIOSYN-GS: 7, 4
- L-tryptophan degradation V (side chain pathway): 7, 3
- UDP-N-acetyl-D-glucosamine biosynthesis I: 7, 3
- S-(6-hydroxy-4-methylhexan-4-yl)-L-cysteinylglycine degradation: 7, 1
- folate transformations I: 7, 5
- glycogen biosynthesis III (from alpha-maltose 1-phosphate): 7, 2
- LNT-DEGRADATION: 7, 4
- butanol and isobutanol biosynthesis (engineered): 6, 5
- NAD salvage pathway II (PNC IV cycle): 6, 2
- NAD salvage pathway I (PNC VI cycle): 6, 2
- NAD de novo biosynthesis IV (anaerobic): 6, 3
- NAD de novo biosynthesis III: 6, 3
- pyruvate fermentation to ethanol I: 6, 5
- acetylene degradation: 6, 6
- ethanolamine utilization: 6, 6
- L-arginine biosynthesis IV (archaebacteria): 6, 6
- L-lysine biosynthesis III: 6, 4
- L-cysteine biosynthesis I: 6, 3
- pyruvate fermentation to butanol I: 6, 3
- sucrose degradation III (sucrose invertase): 6, 3
- L-cysteine biosynthesis III (from L-homocysteine): 6, 2
- glucosylglycerol biosynthesis: 6, 2
- 1,3-dimethylbenzene degradation to 3-methylbenzoate: 6, 1
- 1,4-dimethylbenzene degradation to 4-methylbenzoate: 6, 1
- 3-chlorotoluene degradation II: 6, 1
- D-phenylglycine degradation: 6, 1
- toluene degradation to benzoate: 6, 1
- adenosine ribonucleotides de novo biosynthesis: 5, 3
- NAD biosynthesis from 2-amino-3-carboxymuconate semialdehyde: 5, 2
- UTP and CTP de novo biosynthesis: 5, 3
- glycine betaine degradation I: 5, 2
- glycine betaine degradation III: 5, 2
- tetrahydromonapterin biosynthesis: 5, 1
- erythro-tetrahydrobiopterin biosynthesis I: 5, 1
- 6-hydroxymethyl-dihydropterin diphosphate biosynthesis I: 5, 1
- preQ0 biosynthesis: 5, 1
- threo-tetrahydrobiopterin biosynthesis: 5, 1
- 6-hydroxymethyl-dihydropterin diphosphate biosynthesis IV (Plasmodium): 5, 1
- FOLATE-SYN-GS1: 5, 1
- L-lysine biosynthesis V: 5, 3
- photorespiration II: 5, 3
- ethylene glycol biosynthesis (engineered): 5, 3
- GDP-mannose biosynthesis: 5, 2
- formaldehyde assimilation I (serine pathway): 5, 3
- dTDP-L-rhamnose biosynthesis: 5, 1
- glucose and glucose-1-phosphate degradation: 5, 1
- GDP-glucose biosynthesis: 5, 1
- streptomycin biosynthesis: 5, 1
- UDP-alpha-D-glucose biosynthesis I: 5, 1
- CDP-6-deoxy-D-gulose biosynthesis: 5, 1
- L-valine degradation II: 5, 3
- guanosine ribonucleotides de novo biosynthesis: 5, 2
- inulin degradation: 5, 1
- peptidoglycan maturation (meso-diaminopimelate containing): 5, 1
- poly(ribitol phosphate) wall teichoic acid biosynthesis I (B. subtilis): 4, 20
- poly(ribitol phosphate) wall teichoic acid biosynthesis II (S. aureus): 4, 20
- poly(3-O-beta-D-glucopyranosyl-N-acetylgalactosamine 1-phosphate) wall teichoic acid biosynthesis: 4, 20
- poly(glycerol phosphate) wall teichoic acid biosynthesis: 4, 20
- urea cycle: 4, 4
- S-adenosyl-L-methionine cycle II: 4, 3
- S-adenosyl-L-methionine salvage I: 4, 3
- PWY-6151-GS: 4, 3
- (S)-lactate fermentation to propanoate, acetate and hydrogen: 4, 3
- ethanol degradation I: 4, 4
- pyruvate fermentation to ethanol III: 4, 4
- 2'-deoxy-alpha-D-ribose 1-phosphate degradation: 4, 3
- ammonia assimilation cycle III: 4, 4
- L-ornithine biosynthesis I: 4, 4
- mycolyl-arabinogalactan-peptidoglycan complex biosynthesis: 4, 2
- reductive glycine pathway of autotrophic CO2 fixation: 4, 3
- L-homoserine biosynthesis: 4, 3
- L-methionine degradation II: 4, 1
- dimethyl sulfide biosynthesis from methionine: 4, 1
- UDP-N-acetylmuramoyl-pentapeptide biosynthesis II (lysine-containing): 4, 4
- UDP-N-acetylmuramoyl-pentapeptide biosynthesis I (meso-diaminopimelate containing): 4, 4
- PEPTIDOGLYCANSYN-PWY2: 4, 4
- coenzyme B biosynthesis: 4, 1
- erythritol biosynthesis I: 4, 2
- 1,5-anhydrofructose degradation: 4, 1
- sucrose biosynthesis III: 4, 1
- formaldehyde oxidation I: 4, 1
- (S)-propane-1,2-diol degradation: 4, 4
- sedoheptulose bisphosphate bypass: 4, 0
- 5-aminoimidazole ribonucleotide biosynthesis I: 4, 4
- ethylene glycol degradation: 4, 1
- L-lactaldehyde degradation (anaerobic): 4, 1
- PWY-8440: 4, 1
- FUCDEGRA-NP: 4, 1
- L-threonine degradation III (to methylglyoxal): 4, 1
- bile acids deconjugation: 4, 1
- bile acid 7alpha-dehydroxylation: 4, 1
- bile acid 7beta-dehydroxylation: 4, 1
- BAI-PWY: 4, 1
- ISOBILE-BIOSYN: 4, 2
- adenosine deoxyribonucleotides de novo biosynthesis II: 4, 1
- guanosine deoxyribonucleotides de novo biosynthesis II: 4, 1
- superoxide radicals degradation: 3, 1
- pyruvate fermentation to ethanol II: 3, 3
- UTP and CTP dephosphorylation II: 3, 21
- UTP and CTP dephosphorylation I: 3, 21
- ATP biosynthesis: 3, 20
- molybdenum cofactor biosynthesis: 3, 24
- arsenate detoxification I: 3, 32
- EXC-STARCH-N27: 3, 21
- L-threonine degradation I: 3, 3
- L-serine degradation: 3, 1
- L-glutamine biosynthesis I: 3, 1
- ammonia assimilation cycle II: 3, 1
- L-aspartate degradation II (aerobic): 3, 1
- L-aspartate degradation III (anaerobic): 3, 1
- L-asparagine biosynthesis I: 3, 4
- UDP-alpha-D-galactose biosynthesis: 3, 1
- dipicolinate biosynthesis: 3, 3
- L-homocysteine biosynthesis: 3, 2
- S-methyl-5-thio-alpha-D-ribose 1-phosphate degradation II: 3, 2
- S-methyl-5-thio-alpha-D-ribose 1-phosphate degradation III: 3, 2
- UDP-N-acetylmuramoyl-pentapeptide biosynthesis III (meso-diaminopimelate containing): 3, 3
- L-phenylalanine degradation II (anaerobic): 3, 2
- L-phenylalanine biosynthesis I: 3, 2
- L-phenylalanine degradation VI (Stickland reaction): 3, 2
- D-xylose degradation IV: 3, 2
- CMP-legionaminate biosynthesis I: 3, 2
- reductive acetyl coenzyme A pathway I (homoacetogenic bacteria): 3, 2
- formate assimilation into 5,10-methylenetetrahydrofolate: 3, 2
- folate polyglutamylation: 3, 2
- LWP-GS: 3, 2
- 5-aminoimidazole ribonucleotide biosynthesis II: 3, 3
- inosine-5'-phosphate biosynthesis I: 3, 2
- IMPSYN-HIGH-HCO3: 3, 2
- L-alanine biosynthesis I: 3, 1
- L-isoleucine degradation I: 3, 1
- L-leucine degradation I: 3, 1
- L-isoleucine biosynthesis V: 3, 1
- L-leucine degradation IV (Stickland reaction): 3, 1
- L-valine degradation III (oxidative Stickland reaction): 3, 1
- PWY-8184: 3, 1
- L-leucine degradation V (oxidative Stickland reaction): 3, 1
- L-valine degradation I: 3, 1
- L-threonine biosynthesis: 3, 1
- pyrimidine deoxyribonucleotide phosphorylation: 3, 2
- cyanide degradation: 3, 1
- phosphopantothenate biosynthesis I: 3, 1
- pyridoxal 5'-phosphate biosynthesis I: 3, 2
- thiazole component of thiamine diphosphate biosynthesis II: 3, 3
- thiazole component of thiamine diphosphate biosynthesis I: 3, 3
- THIAZOLE-SYN-GS1: 3, 3
- L-ascorbate biosynthesis VI (engineered pathway): 3, 1
- pectin degradation II: 3, 1
- PWY2B4Q-9: 2, 21
- arsenate detoxification III (mycothiol): 2, 29
- oleandomycin activation/inactivation: 2, 21
- arsenate detoxification II: 2, 29
- roxarsone degradation I: 2, 29
- PWY-8421: 2, 21
- PWY-8422: 2, 21
- PWY-8423: 2, 21
- PI-ABC-TRANS: 2, 23
- NAD salvage pathway III (to nicotinamide riboside): 2, 1
- polyphosphate metabolism: 2, 1
- NAD biosynthesis III (from nicotinamide): 2, 0
- NAD salvage pathway IV (from nicotinamide riboside): 2, 0
- L-methionine degradation I (to L-homocysteine): 2, 1
- S-adenosyl-L-methionine biosynthesis: 2, 1
- reductive monocarboxylic acid cycle: 2, 1
- 2-aminoethylphosphonate degradation I: 2, 2
- 2-hydroxypenta-2,4-dienoate degradation: 2, 2
- L-threonine degradation IV: 2, 2
- triethylamine degradation: 2, 2
- 2-deoxy-D-ribose degradation I: 2, 2
- sulfoacetaldehyde degradation IV: 2, 2
- L-lysine fermentation to acetate and butanoate: 2, 2
- gallate degradation III (anaerobic): 2, 2
- acetate and ATP formation from acetyl-CoA I: 2, 2
- sulfoacetaldehyde degradation I: 2, 2
- pyruvate fermentation to acetate II: 2, 2
- sulfolactate degradation II: 2, 2
- lactate fermentation to acetate, CO2 and hydrogen (Desulfovibrionales): 2, 2
- L-glutamate biosynthesis II: 2, 2
- L-glutamate degradation X: 2, 2
- L-asparagine biosynthesis III (tRNA-dependent): 2, 5
- glutaminyl-tRNAgln biosynthesis via transamidation: 2, 4
- L-arabinose degradation III: 2, 2
- D-xylose degradation V: 2, 2
- purine nucleobases degradation I (anaerobic): 2, 2
- ectoine biosynthesis: 2, 2
- spermidine biosynthesis II: 2, 2
- norspermidine biosynthesis: 2, 2
- grixazone biosynthesis: 2, 2
- L-methionine biosynthesis IV: 2, 2
- platensimycin biosynthesis: 2, 2
- cremeomycin biosynthesis: 2, 2
- PWY-6559-2: 2, 2
- CMP phosphorylation: 2, 2
- peptidoglycan recycling I: 2, 2
- L-tyrosine degradation II: 2, 2
- 4-hydroxyphenylpyruvate biosynthesis: 2, 2
- L-tyrosine degradation IV (to 4-methylphenol): 2, 2
- L-tyrosine degradation V (Stickland reaction): 2, 2
- indole-3-acetate biosynthesis VI (bacteria): 2, 2
- L-tryptophan degradation IV (via indole-3-lactate): 2, 2
- L-tyrosine degradation I: 2, 2
- L-tyrosine biosynthesis I: 2, 2
- PWY-8017-2: 2, 2
- putrescine degradation I: 2, 1
- L-lysine degradation I: 2, 1
- putrescine degradation IV: 2, 1
- putrescine degradation V: 2, 1
- L-lysine degradation X: 2, 1
- glycine biosynthesis I: 2, 1
- PRPP biosynthesis: 2, 1
- purine ribonucleosides degradation: 2, 1
- mevalonate pathway II (archaea): 2, 0
- mono-trans, poly-cis decaprenyl phosphate biosynthesis: 2, 0
- bisabolene biosynthesis (engineered): 2, 0
- isoprene biosynthesis II (engineered): 2, 0
- mevalonate pathway I: 2, 0
- inosine 5'-phosphate degradation: 2, 1
- pyruvate fermentation to butanol II (engineered): 2, 1
- formaldehyde oxidation VII (THF pathway): 2, 1
- 4-hydroxymandelate degradation: 2, 0
- 4-nitrotoluene degradation I: 2, 2
- p-cymene degradation to p-cumate: 2, 2
- (-)-dehydrodiconiferyl alcohol degradation: 2, 2
- purine deoxyribonucleosides salvage: 2, 2
- tetrahydrofolate salvage from 5,10-methenyltetrahydrofolate: 2, 2
- chorismate biosynthesis from 3-dehydroquinate: 2, 2
- L-tyrosine biosynthesis II: 2, 3
- L-phenylalanine biosynthesis II: 2, 3
- L-tyrosine biosynthesis III: 2, 3
- 3-dehydroquinate biosynthesis I: 2, 2
- Entner-Doudoroff shunt: 2, 1
- fructose degradation: 2, 3
- pyrimidine deoxyribonucleosides salvage: 2, 1
- glycerol degradation III: 2, 2
- 1,2-propanediol biosynthesis from lactate (engineered): 2, 1
- L-proline biosynthesis I: 2, 1
- L-serine biosynthesis I: 2, 1
- L-alanine biosynthesis III: 2, 2
- molybdopterin biosynthesis: 2, 2
- [2Fe-2S] iron-sulfur cluster biosynthesis: 2, 2
- tRNA-uridine 2-thiolation and selenation (bacteria): 2, 2
- bis(guanylyl molybdopterin) cofactor sulfurylation: 2, 2
- cytidylyl molybdenum cofactor sulfurylation: 2, 2
- glycolate and glyoxylate degradation I: 1, 1
- pyruvate fermentation to acetoin III: 1, 1
- long chain fatty acid ester synthesis (engineered): 1, 1
- pyruvate decarboxylation to acetyl CoA: 1, 1
- NA-F0F1ATPSYN: 1, 20
- L-glutamine degradation II: 1, 2
- guadinomine B biosynthesis: 1, 1
- L-alanine degradation II (to D-lactate): 1, 1
- L-glutamate degradation I: 1, 1
- L-glutamate degradation V (via hydroxyglutarate): 1, 1
- 4-aminobutanoate degradation V: 1, 1
- ethene biosynthesis IV (engineered): 1, 1
- L-glutamate degradation XI (reductive Stickland reaction): 1, 1
- L-glutamate biosynthesis III: 1, 2
- L-glutamine degradation I: 1, 3
- L-glutamate biosynthesis I: 1, 3
- trans-4-hydroxy-L-proline degradation II: 1, 1
- D-galacturonate degradation II: 1, 1
- D-galactarate degradation II: 1, 1
- D-glucarate degradation II: 1, 1
- D-glucuronate degradation II: 1, 1
- L-lyxonate degradation: 1, 1
- oxalate degradation IV: 1, 2
- glycine degradation (Stickland reaction): 1, 1
- glyoxylate cycle: 1, 2
- glycine biosynthesis III: 1, 1
- UDP-N-acetyl-D-galactosamine biosynthesis I: 1, 1
- teichuronic acid biosynthesis (B. subtilis 168): 1, 1
- L-asparagine biosynthesis II: 1, 2
- D-cycloserine biosynthesis: 1, 1
- L-cysteine biosynthesis VII (from S-sulfo-L-cysteine): 1, 1
- L-tryptophan biosynthesis: 1, 1
- TRPSYN-PWY2: 1, 1
- L-homophenylalanine biosynthesis: 1, 2
- glycerol degradation I: 1, 1
- L-cysteine degradation III: 1, 2
- pyrimidine nucleobases salvage I: 1, 1
- adenine salvage: 1, 1
- L-citrulline degradation: 1, 1
- L-ornithine degradation II (Stickland reaction): 1, 1
- PWY-8187: 1, 1
- Dummy subsystem: 1, 1
- UDP-beta-L-arabinose biosynthesis I (from UDP-alpha-D-xylose): 1, 1
- beta-(1,4)-mannan degradation: 1, 1
- beta-1,4-D-mannosyl-N-acetyl-D-glucosamine degradation: 1, 1
- L-lysine degradation V: 1, 2
- D-xylose degradation VI: 1, 1
- L-arabinose degradation V: 1, 1
- D-galactonate degradation: 1, 1
- nicotinate degradation III: 1, 2
- galactitol degradation: 1, 3
- lactose and galactose degradation I: 1, 3
- N-acetyl-D-galactosamine degradation: 1, 3
- D-galactosamine and N-acetyl-D-galactosamine degradation: 1, 3
- L-arginine degradation II (AST pathway): 1, 1
- L-selenocysteine biosynthesis I (bacteria): 1, 1
- queuosine biosynthesis: 1, 1
- queuosine biosynthesis III (queuosine salvage): 1, 1
- acyl-[acyl-carrier protein] thioesterase pathway: 1, 2
- palmitoleate biosynthesis II (plants and bacteria): 1, 2
- bacterial bioluminescence: 1, 2
- mycobacterial sulfolipid biosynthesis: 1, 2
- PWY-8279: 1, 2
- stearate biosynthesis IV: 1, 2
- tetrapyrrole biosynthesis I (from glutamate): 1, 1
- pyruvate to cytochrome bo oxidase electron transfer: 1, 1
- pyruvate to cytochrome bd oxidase electron transfer: 1, 1
- L-arginine degradation IX (arginine:pyruvate transaminase pathway): 1, 2
- hydrogen production I: 1, 2
- NADP-RED-FD-NADH: 1, 1

Biomass reaction Bacterial Gram-negative biomass reaction: 34.9229 H2O + 0.00394667 TPP + 40.1655 ATP + 0.00394667 NAD + 0.00394667 NADP + 0.249808 L-Glutamate + 0.249808 L-Glutamine + 0.00394667 FAD + 0.145888 L-Methionine + 0.00394667 S-Adenosyl-L-methionine + 0.00394667 CoA + 0.204843 L-Serine + 0.228825 L-Aspartate + 0.487626 L-Alanine + 0.581554 Glycine + 0.203371 GTP + 0.32575 L-Lysine + 0.228825 L-Asparagine + 0.00729432 Sulfate + 0.136423 UTP + 0.126317 CTP + 0.0539586 L-Tryptophan + 0.175865 L-Phenylalanine + 0.1309 L-Tyrosine + 0.0869334 L-Cysteine + 0.00394667 Tetrahydrofolate + 0.00394667 10-Formyltetrahydrofolate + 0.00394667 5-Methyltetrahydrofolate + 0.280785 L-Arginine + 0.427672 L-Leucine + 0.0246833 dATP + 0.0899311 L-Histidine + 0.401692 L-Valine + 0.240815 L-Threonine + 0.025486 dGTP + 0.275789 L-Isoleucine + 0.00394667 Heme + 0.00729432 Mn2+ + 0.00729432 Zn2+ + 0.00394667 Putrescine + 0.00729432 Co2+ + 0.00394667 Spermidine + 0.00729432 fe3 + 0.00729432 Ca2+ + 0.00729432 Cu2+ + 0.00729432 Fe2+ + 0.00729432 K+ + 0.209839 L-Proline + 0.00394667 ACP + 0.00729432 Mg + 0.025486 dCTP + 0.0246833 TTP + 0.00729432 Cl- + 0.00394667 GSH + 0.00394667 Pyridoxal phosphate + 0.00394667 Riboflavin + 0.00394667 Calomide + 0.00394667 Siroheme + 0.0104045 Phosphatidylglycerol dioctadecanoyl + 0.0104045 Stearoylcardiolipin (B. subtilis) + 0.0104045 Diisoheptadecanoylphosphatidylglycerol + 0.0104045 Isoheptadecanoylcardiolipin (B. subtilis) + 0.0104045 Dianteisoheptadecanoylphosphatidylglycerol + 0.0104045 Anteisoheptadecanoylcardiolipin (B. subtilis) + 0.0104045 phosphatidylethanolamine dioctadecanoyl + 0.0104045 Dianteisoheptadecanoylphosphatidylethanolamine + 0.0104045 Diisoheptadecanoylphosphatidylethanolamine + 0.0137989 core oligosaccharide lipid A + 0.0137989 Bactoprenyl diphosphate + 0.0137989 Peptidoglycan polymer (n subunits) => 40 H+ + 40 ADP + 39.9927 Phosphate + 0.731926 PPi + 0.0137989 Peptidoglycan polymer (n-1 subunits) + 0.00394667 apo-ACP + 0.00394667 Dimethylbenzimidazole + 0.00394667 Cobinamide + Biomass